A KEGG organism pathway
Organism: Streptococcus agalactiae A909 (serotype Ia) (Prokaryotes > Bacteria > Bacilli > Streptococcus)
The steps and any description are KEGG's general ones. This genome's genes are matched to them by orthology.

Reactions
* Propanoyl phosphate <=> Propanoyl-CoA. Propanoyl-CoA + Orthophosphate <=> Propanoyl phosphate + CoA (R00921, EC 2.3.1.8). Catalysed by phosphate acetyltransferase: pta (SAK_1177).
* 2-Oxobutanoate <=> Propanoyl-CoA. 2-Oxobutanoate + CoA <=> Propanoyl-CoA + Formate (R06987, EC 2.3.1.54). Catalysed by formate C-acetyltransferase: pflB (SAK_1735).
* Enzyme N6-(dihydrolipoyl)lysine => Enzyme N6-(lipoyl)lysine. Enzyme N6-(dihydrolipoyl)lysine + NAD+ <=> Enzyme N6-(lipoyl)lysine + NADH + H+ (R07618, EC 1.8.1.4). Catalysed by dihydrolipoyl dehydrogenase: SAK_1004.
* Propanoate <=> Propanoyl phosphate. ATP + Propanoate <=> ADP + Propanoyl phosphate (R01353, EC 2.7.2.1). Catalysed by acetate kinase: ackA (SAK_0234).
* Acetyl-CoA => Malonyl-CoA. ATP + Acetyl-CoA + HCO3- <=> ADP + Orthophosphate + Malonyl-CoA (R00742, EC 6.4.1.2). Catalysed by acetyl-CoA carboxylase, biotin carboxylase subunit: accC (SAK_0426); acetyl-CoA carboxylase carboxyl transferase subunit alpha: accA (SAK_0428); acetyl-CoA carboxylase carboxyl transferase subunit beta: accD (SAK_0427); acetyl-CoA carboxylase biotin carboxyl carrier protein: accB (SAK_0424).
* 2-Hydroxybutanoic acid <=> 2-Oxobutanoate. 2-Hydroxybutanoic acid + NAD+ <=> 2-Oxobutanoate + NADH + H+ (R01000, EC 1.1.1.27). Catalysed by L-lactate dehydrogenase: SAK_0179, SAK_1054.
* Hydroxyacetone => Propane-1,2-diol. Propane-1,2-diol + NAD+ <=> Hydroxyacetone + NADH + H+ (R10717, EC 1.1.1.6). Catalysed by glycerol dehydrogenase: gldA (SAK_0403).
* (S)-Lactaldehyde <=> Methylglyoxal. (S)-Lactaldehyde + NAD+ <=> Methylglyoxal + NADH + H+ (R10715, EC 1.1.1.6). Catalysed by glycerol dehydrogenase: gldA.

Name of this pathway: Propanoate metabolism - Streptococcus agalactiae A909 (serotype Ia)
KEGG pathway sak00640
Class: Metabolism > Carbohydrate metabolism
